Citrate cycle (TCA cycle) - Corynebacterium diphtheriae VA01
KEGG pathway cdv00020
Organism: Corynebacterium diphtheriae VA01 (Prokaryotes > Bacteria > Actinomycetota > Corynebacterium)
Derived from the reference map by orthology, which does not show that the pathway is active here.
Only part of this genome's gene assignments is listed here.
Class: Metabolism > Carbohydrate metabolism

The citrate cycle (TCA cycle, Krebs cycle) is an important aerobic pathway for the final steps of the oxidation of carbohydrates and fatty acids. The cycle starts with acetyl-CoA, the activated form of acetate, derived from glycolysis and pyruvate oxidation for carbohydrates and from beta oxidation of fatty acids. The two-carbon acetyl group in acetyl-CoA is transferred to the four-carbon compound of oxaloacetate to form the six-carbon compound of citrate. In a series of reactions two carbons in citrate are oxidized to CO2 and the reaction pathway supplies NADH for use in the oxidative phosphorylation and other metabolic processes. The pathway also supplies important precursor metabolites including 2-oxoglutarate. At the end of the cycle the remaining four-carbon part is transformed back to oxaloacetate. According to the genome sequence data, many organisms seem to lack genes for the full cycle, but contain genes for specific segments.

Citrate cycle (TCA cycle, Krebs cycle) (module M00009, complete in this genome)
Step 1: Acetyl-CoA + Oxaloacetate <=> Citrate. Citrate + CoA <=> Acetyl-CoA + H2O + Oxaloacetate (R00351, EC 2.3.3.1). Catalysed by citrate synthase: gltA (CDVA01_0671).
Step 2: Citrate <=> Isocitrate. Citrate <=> cis-Aconitate + H2O (R01325, EC 4.2.1.3). Catalysed by aconitate hydratase: acn (CDVA01_1153). Then: Isocitrate <=> cis-Aconitate + H2O (R01900, EC 4.2.1.3). Catalysed by aconitate hydratase: acn. Alternatively: Citrate <=> Isocitrate (R01324, EC 4.2.1.3). Catalysed by aconitate hydratase: acn.
Step 3: Isocitrate => 2-Oxoglutarate. Isocitrate + NADP+ <=> Oxalosuccinate + NADPH + H+ (R01899, EC 1.1.1.42). Catalysed by isocitrate dehydrogenase: icd (CDVA01_0519). Then: Oxalosuccinate <=> 2-Oxoglutarate + CO2 (R00268, EC 1.1.1.42). Catalysed by isocitrate dehydrogenase: icd. Alternatively: Isocitrate + NADP+ <=> 2-Oxoglutarate + CO2 + NADPH + H+ (R00267, EC 1.1.1.42). Catalysed by isocitrate dehydrogenase: icd.
Step 4: 2-Oxoglutarate + Enzyme N6-(lipoyl)lysine => [Dihydrolipoyllysine-residue succinyltransferase] S-succinyldihydrolipoyllysine. 2-Oxoglutarate + Thiamin diphosphate <=> 3-Carboxy-1-hydroxypropyl-ThPP + CO2 (R00621, EC 1.2.4.2). Catalysed by multifunctional 2-oxoglutarate metabolism enzyme: sucA (CDVA01_0873). Then: 3-Carboxy-1-hydroxypropyl-ThPP + Enzyme N6-(lipoyl)lysine <=> [Dihydrolipoyllysine-residue succinyltransferase] S-succinyldihydrolipoyllysine + Thiamin diphosphate (R03316, EC 1.2.4.2). Catalysed by multifunctional 2-oxoglutarate metabolism enzyme: sucA. Alternatively: 2-Oxoglutarate + Enzyme N6-(lipoyl)lysine <=> [Dihydrolipoyllysine-residue succinyltransferase] S-succinyldihydrolipoyllysine + CO2 (R01700, EC 1.2.4.2). Catalysed by multifunctional 2-oxoglutarate metabolism enzyme: sucA.
Step 5: [Dihydrolipoyllysine-residue succinyltransferase] S-succinyldihydrolipoyllysine <=> Succinyl-CoA + Enzyme N6-(dihydrolipoyl)lysine. Succinyl-CoA + Enzyme N6-(dihydrolipoyl)lysine <=> CoA + [Dihydrolipoyllysine-residue succinyltransferase] S-succinyldihydrolipoyllysine (R02570, EC 2.3.1.61). Catalysed by multifunctional 2-oxoglutarate metabolism enzyme: sucA.
Step 6: Enzyme N6-(dihydrolipoyl)lysine <=> Enzyme N6-(lipoyl)lysine. Enzyme N6-(dihydrolipoyl)lysine + NAD+ <=> Enzyme N6-(lipoyl)lysine + NADH + H+ (R07618, EC 1.8.1.4). Catalysed by dihydrolipoyl dehydrogenase: lpd (CDVA01_0260).
Step 7: Succinyl-CoA <=> Succinate. Succinyl-CoA + Acetate <=> Acetyl-CoA + Succinate (R10343, EC 2.8.3.18). Catalysed by succinyl-CoA:acetate CoA-transferase: cat1 (CDVA01_1749).
Step 8: Succinate <=> Fumarate. Quinone + Succinate <=> Hydroquinone + Fumarate (R02164, EC 1.3.5.1). Catalysed by succinate dehydrogenase flavoprotein subunit: sdhA (CDVA01_0263); succinate dehydrogenase iron-sulfur subunit: sdhC (CDVA01_0264); succinate dehydrogenase cytochrome b subunit: sdhB (CDVA01_0262).
Step 9: Fumarate <=> (S)-Malate. (S)-Malate <=> Fumarate + H2O (R01082, EC 4.2.1.2). Catalysed by fumarate hydratase, class II: fum (CDVA01_0811).
Step 10: (S)-Malate => Oxaloacetate. (S)-Malate + NAD+ <=> Oxaloacetate + NADH + H+ (R00342, EC 1.1.1.37). Catalysed by malate dehydrogenase: mdh (CDVA01_1659). Alternatively: (S)-Malate + Quinone <=> Oxaloacetate + Hydroquinone (R00361, EC 1.1.5.4). Catalysed by malate dehydrogenase (quinone): mqo (CDVA01_1375).

Pyruvate oxidation, pyruvate => acetyl-CoA (module M00307, complete in this genome)
Step 1: Pyruvate + Thiamin diphosphate => 2-(alpha-Hydroxyethyl)thiamine diphosphate. Pyruvate + Thiamin diphosphate <=> 2-(alpha-Hydroxyethyl)thiamine diphosphate + CO2 (R00014, EC 1.2.4.1). Catalysed by pyruvate dehydrogenase E1 component: aceE (CDVA01_1547).
Step 2: 2-(alpha-Hydroxyethyl)thiamine diphosphate + Enzyme N6-(lipoyl)lysine <=> [Dihydrolipoyllysine-residue acetyltransferase] S-acetyldihydrolipoyllysine + Thiamin diphosphate (R03270, EC 1.2.4.1). Catalysed by pyruvate dehydrogenase E1 component: aceE.
Step 3: [Dihydrolipoyllysine-residue acetyltransferase] S-acetyldihydrolipoyllysine <=> Acetyl-CoA + Enzyme N6-(dihydrolipoyl)lysine. Acetyl-CoA + Enzyme N6-(dihydrolipoyl)lysine <=> CoA + [Dihydrolipoyllysine-residue acetyltransferase] S-acetyldihydrolipoyllysine (R02569, EC 2.3.1.12). Catalysed by pyruvate dehydrogenase E2 component (dihydrolipoyllysine-residue acetyltransferase): sucB (CDVA01_1512).
  Alternative to steps 1-3: Pyruvate => Acetyl-CoA. Pyruvate + CoA + NAD+ <=> Acetyl-CoA + CO2 + NADH + H+ (R00209, EC 1.2.1.104). Catalysed by pyruvate dehydrogenase E1 component: aceE; dihydrolipoyl dehydrogenase: lpd; pyruvate dehydrogenase E2 component (dihydrolipoyllysine-residue acetyltransferase): sucB.
Step 4: Enzyme N6-(dihydrolipoyl)lysine <=> Enzyme N6-(lipoyl)lysine. Reaction R07618 (lpd), as in step 6 of module M00009.

Further reactions
  Oxaloacetate => Phosphoenolpyruvate. GTP + Oxaloacetate <=> GDP + Phosphoenolpyruvate + CO2 (R00431, EC 4.1.1.32). Catalysed by phosphoenolpyruvate carboxykinase (GTP): pck (CDVA01_1989).
  Oxaloacetate => Phosphoenolpyruvate. ITP + Oxaloacetate <=> IDP + Phosphoenolpyruvate + CO2 (R00726, EC 4.1.1.32). Catalysed by phosphoenolpyruvate carboxykinase (GTP): pck.
  Pyruvate => Oxaloacetate. ATP + Pyruvate + HCO3- <=> ADP + Orthophosphate + Oxaloacetate (R00344, EC 6.4.1.1). Catalysed by pyruvate carboxylase: pyc (CDVA01_0534).

Modules complete in this genome
  Citrate cycle, first carbon oxidation, oxaloacetate => 2-oxoglutarate (M00010)
  Citrate cycle, second carbon oxidation, 2-oxoglutarate => oxaloacetate (M00011)
  Gluconeogenesis, oxaloacetate => fructose-6P (M00003)
  Citrate cycle (TCA cycle, Krebs cycle) (M00009)
  Pyruvate oxidation, pyruvate => acetyl-CoA (M00307)
